cis-genanyl-CoA degradation in an organism or community that the file does not name
Subsystem of agita_genomic (mishakula-group/Dechloromonas_agitata_GSM), a genome-scale metabolic model of an organism or community that the file does not name. It holds 5 reactions and 8 genes.

1. 3-hydroxy-3-(4-methylpent-3-en-1-yl)glutaryl-CoA acetate-lyase (7-methyl-3-oxooct-6-enoyl-CoA-forming), EC 4.1.3.4
   3-Hydroxy-3-(4-methylpent-3-en-1-yl)glutaryl-CoA ⇌ Acetate-c0 + 7-Methyl-3-oxo-6-octenoyl-CoA  (cytosol)
   Genes: NZ_KI912532_1_793776_794672

2. Acetate:CoA ligase (AMP-forming), EC 6.2.1.1
   ATP-c0 + CoA-c0 + Acetate-c0 → PPi-c0 + H+-c0 + AMP-c0 + Acetyl-CoA-c0  (cytosol)
   Genes: NZ_KI912532_1_2342188_2344128 or NZ_KI912532_1_2902659_2904281 or NZ_KI912532_1_3363331_3361457 or NZ_KI912532_1_673582_671651

3. geranoyl-CoA:carbon-dioxide ligase (ADP-forming), EC 6.4.1.5
   ATP-c0 + H2CO3-c0 + Geranoyl-CoA ⇌ Phosphate-c0 + H+-c0 + ADP-c0 + Isohexenyl-glutaconyl-CoA  (cytosol)
   Genes: (NZ_KI912532_1_1107628_1109628 or NZ_KI912532_1_791449_793437) and NZ_KI912532_1_789041_790645

4. ATP:acetate adenylyltransferase, EC 6.2.1.1
   ATP-c0 + Acetate-c0 → PPi-c0 + Acetyl adenylate-c0  (cytosol)
   Genes: NZ_KI912532_1_2342188_2344128 or NZ_KI912532_1_2902659_2904281 or NZ_KI912532_1_3363331_3361457 or NZ_KI912532_1_673582_671651

5. acetyl adenylate:CoA acetyltransferase, EC 6.2.1.1
   CoA-c0 + Acetyl adenylate-c0 → H+-c0 + AMP-c0 + Acetyl-CoA-c0  (cytosol)
   Genes: NZ_KI912532_1_2342188_2344128 or NZ_KI912532_1_2902659_2904281 or NZ_KI912532_1_3363331_3361457 or NZ_KI912532_1_673582_671651

Genes: NZ_KI912532_1_2342188_2344128, NZ_KI912532_1_2902659_2904281, NZ_KI912532_1_3363331_3361457, NZ_KI912532_1_673582_671651, NZ_KI912532_1_793776_794672, NZ_KI912532_1_1107628_1109628, NZ_KI912532_1_791449_793437, NZ_KI912532_1_789041_790645